Transport in an organism or community that the file does not name (part 2 of 2)
Subsystem of iCHO3K_cho_generic_unblocked (LewisLabUCSD/iCHO3K), a genome-scale metabolic model of an organism or community that the file does not name. It holds 372 reactions and 191 genes.
The model file names no subsystems; reactions are grouped by the subsystem or pathway that their identifiers have in BiGG, VMH, KEGG or MetaCyc, so a group may be only a fragment of its pathway.

- tetracosahexaenoyl coenzyme a [endoplasmic reticulum] <-> tetracosahexaenoyl coenzyme a [cytosol]. fatty acyl-CoA transport via diffusion, no gene assigned.
- lactose [cytosol] <-> lactose c12h22o11 [extracellular space]. SameRxns039, no gene assigned.
- 2-amino-4-hydroxy-6-(erythro-1,2,3-trihydroxypropyl)dihydropteridine triphosphate [cytosol] <-> 2-amino-4-hydroxy-6-(erythro-1,2,3-trihydroxypropyl)dihydropteridine triphosphate [extracellular space]. SameRxns048, no gene assigned.
- 7,8-dihydroneopterin 3'-triphosphate(4-) [nucleus] <-> 2-amino-4-hydroxy-6-(erythro-1,2,3-trihydroxypropyl)dihydropteridine triphosphate [extracellular space]. SameRxns049, no gene assigned.
- hypothiocyanite [cytosol] <-> hypothiocyanite [extracellular space]. SameRxns050, no gene assigned.
- n-acetyl-seryl-aspartyl-lysyl-proline [cytosol] <-> n-acetyl-seryl-aspartyl-lysyl-proline [extracellular space]. SameRxns062, no gene assigned.
- lysyl-proline [cytosol] <-> lysyl-proline [extracellular space]. SameRxns063, no gene assigned.
- n-acetyl-seryl-aspartate [cytosol] <-> n-acetyl-seryl-aspartate [extracellular space]. SameRxns064, no gene assigned.
- kinetensin 1-7 [cytosol] <-> kinetensin 1-7 [extracellular space]. SameRxns066, no gene assigned.
- kinetensin 1-8 [cytosol] <-> kinetensin 1-8 [extracellular space]. SameRxns068, no gene assigned.
- hypochlorous acid [cytosol] <-> hypochlorous acid [extracellular space]. SameRxns069, no gene assigned.
- hypochlorous acid [lysosome] <-> hypochlorous acid [extracellular space]. SameRxns073, no gene assigned.
- hypochlorous acid [nucleus] <-> hypochlorous acid [extracellular space]. SameRxns071, no gene assigned.
- beta-casomorphin [cytosol] <-> beta-casomorphin [extracellular space]. SameRxns075, no gene assigned.
- beta-casomorphin (1-6) [cytosol] <-> beta-casomorphin (1-6) [extracellular space]. SameRxns076, no gene assigned.
- neocasomorphin [cytosol] <-> neocasomorphin [extracellular space]. SameRxns077, no gene assigned.
- neocasomorphin (1-5) [cytosol] <-> neocasomorphin (1-5) [extracellular space]. SameRxns078, no gene assigned.
- apelin-13 [cytosol] <-> apelin-13 [extracellular space]. SameRxns079, no gene assigned.
- apelin (1-12) [cytosol] <-> apelin (1-12) [extracellular space]. SameRxns080, no gene assigned.
- 2',3'-cyclic ump(1-) [cytosol] <-> 2',3'-cyclic ump [extracellular space]. SameRxns081, no gene assigned.
- 3'-ump(2-) [cytosol] <-> 3 ump c9h11n2o9p [extracellular space]. SameRxns082, no gene assigned.
- neuromedin n [cytosol] <-> neuromedin n [extracellular space]. SameRxns083, no gene assigned.
- neuromedin n (1-4) [cytosol] <-> neuromedin n (1-4) [extracellular space]. SameRxns084, no gene assigned.
- adpribose 2'-phosphate [cytosol] <-> adpribose 2'-phosphate [extracellular space]. SameRxns087, no gene assigned.
- imp c10h11n4o8p [cytosol] <-> imp c10h11n4o8p [extracellular space]. SameRxns095, no gene assigned.
- IMP [mitochondrion] <-> imp c10h11n4o8p [extracellular space]. SameRxns105, no gene assigned.
- alloxan [cytosol] <-> alloxan [extracellular space]. SameRxns117, no gene assigned.
- alloxan [nucleus] <-> alloxan [extracellular space]. SameRxns118, no gene assigned.
- sphingomyelin betaine [extracellular space] <-> sphingomyelin betaine [cytosol]. SameRxns124, no gene assigned.
- trehalose [extracellular space] <-> trehalose [cytosol]. SameRxns125, no gene assigned.
- maltononaose [cytosol] <-> maltononaose [extracellular space]. SameRxns126, no gene assigned.
- maltodecaose [cytosol] <-> maltodecaose [extracellular space]. SameRxns127, no gene assigned.
- spermine dialdehyde [cytosol] <-> spermine dialdehyde [extracellular space]. SameRxns138, no gene assigned.
- spermine dialdehyde [peroxisome] <-> spermine dialdehyde [extracellular space]. SameRxns137, no gene assigned.
- spermidine dialdehyde [cytosol] <-> spermidine dialdehyde [extracellular space]. SameRxns139, no gene assigned.
- gama-l-glutamyl-l-alanine [cytosol] <-> 5 l glutamyl l alanine c8h13n2o5 [extracellular space]. SameRxns143, no gene assigned.
- taurine c2h7no3s [cytosol] -> taurine c2h7no3s [extracellular space]. exit of taurine from the enterocytes, no gene assigned.
- l-threonine [extracellular space] + sodium [extracellular space] <-> l-threonine [cytosol] + sodium [cytosol]. L-threonine via sodium symport, reversible, encoded by 100758864.
- l-threonine [cytosol] -> l-threonine [mitochondrion]. Transport reaction, no gene assigned.
- camp c10h11n5o6p [Golgi apparatus] <-> camp c10h11n5o6p [extracellular space]. SameRxns096, no gene assigned.
- amp c10h12n5o7p [Golgi apparatus] <-> amp c10h12n5o7p [cytosol]. SameRxns097, no gene assigned.
- 3',5'-cyclic gmp [Golgi apparatus] <-> 3',5'-cyclic gmp [cytosol]. SameRxns098, no gene assigned.
- 1-phosphatidyl-1d-myo-inositol(1-) [Golgi apparatus] <-> 1-phosphatidyl-1d-myo-inositol(1-) [cytosol]. SameRxns108, no gene assigned.
- myo-inositol [Golgi apparatus] <-> myo-inositol [cytosol]. SameRxns111, no gene assigned.
- trihexosyl ceramide [cytosol] <-> trihexosyl ceramide [Golgi apparatus]. SameRxns148, no gene assigned.
- gd3 [cytosol] <-> gd3 [Golgi apparatus]. SameRxns149, no gene assigned.
- gt3 [cytosol] <-> gt3 [Golgi apparatus]. SameRxns150, no gene assigned.
- atp c10h12n5o13p3 [Golgi apparatus] <-> atp c10h12n5o13p3 [extracellular space]. SameRxns165, no gene assigned.
- amp c10h12n5o7p [lysosome] <-> amp c10h12n5o7p [cytosol]. SameRxns112, no gene assigned.
- deoxyguanosine [lysosome] <-> deoxyguanosine [cytosol]. SameRxns113, no gene assigned.
- DGMP [lysosome] <-> dgmp c10h12n5o7p [cytosol]. SameRxns114, no gene assigned.
- gmp c10h12n5o8p [lysosome] <-> gmp c10h12n5o8p [cytosol]. SameRxns115, no gene assigned.
- gdp-l-fucose [cytosol] + gmp(3-) [endoplasmic reticulum] <-> gdp-l-fucose [endoplasmic reticulum] + gmp c10h12n5o8p [cytosol]. GDPFuc ER transport via GMP antiport, no gene assigned.
- gmp c10h12n5o8p [cytosol] <-> gmp(3-) [endoplasmic reticulum]. GMP transport (ER), no gene assigned.
- gmp(3-) [mitochondrion] <-> gmp c10h12n5o8p [cytosol]. SameRxns104, no gene assigned.
- 2-deoxyadenosine [lysosome] <-> deoxyadenosine [cytosol]. SameRxns116, no gene assigned.
- ump c9h11n2o9p [lysosome] <-> ump c9h11n2o9p [cytosol]. SameRxns119, no gene assigned.
- 2'-deoxycytidine [lysosome] <-> deoxycytidine [cytosol]. SameRxns120, no gene assigned.
- dtmp c10h13n2o8p [lysosome] <-> dtmp c10h13n2o8p [cytosol]. SameRxns121, no gene assigned.
- choloyl-coa(4-) [mitochondrion] <-> choloyl-coa(4-) [cytosol]. SameRxns006, no gene assigned.
- octadecenoate (n-c18:1); cis-9-octadecenoate [mitochondrion] <-> octadecenoate (n-c18:1) [extracellular space]. SameRxns016, no gene assigned.
- behenate, docosanoate [mitochondrion] <-> behenate, docosanoate [extracellular space]. SameRxns017, no gene assigned.
- behenate, docosanoate [peroxisome] <-> behenate, docosanoate [extracellular space]. SameRxns018, no gene assigned.
- clupanodonyl coa [mitochondrion] <-> clupanodonyl coa [cytosol]. SameRxns021, no gene assigned.
- atp c10h12n5o13p3 [cytosol] + clupanodonyl coa [cytosol] + h2o [cytosol] -> adp c10h12n5o10p2 [cytosol] + clupanodonyl coa [peroxisome] + H+ [cytosol] + phosphate [cytosol]. fatty acid intracellular transport, no gene assigned.
- lignocerate; tetracosanoic acid [mitochondrion] <-> lignoceric acid [cytosol]. SameRxns024, no gene assigned.
- lignocerate; tetracosanoic acid [peroxisome] <-> lignoceric acid [cytosol]. SameRxns025, no gene assigned.
- tetracosapentaenoyl coenzyme a, n-3 [mitochondrion] <-> tetracosapentaenoyl coenzyme a, n-3 [cytosol]. SameRxns029, no gene assigned.
- tetracosatetraenoyl coenzyme a [mitochondrion] <-> tetracosatetraenoyl coenzyme a [cytosol]. SameRxns030, no gene assigned.
- tetracosatetraenoyl coenzyme a [endoplasmic reticulum] <-> tetracosatetraenoyl coenzyme a [cytosol]. fatty acyl-CoA transport via diffusion, encoded by 100774950 or 100774029 or 100754190.
- octadecanoate (n-c18:0) [mitochondrion] <-> octadecanoate (n-c18:0) [extracellular space]. SameRxns032, no gene assigned.
- octadecanoate (n-c18:0) [peroxisome] <-> octadecanoate (n-c18:0) [extracellular space]. SameRxns031, no gene assigned.
- arachidate [mitochondrion] <-> arachidic acid [extracellular space]. SameRxns033, no gene assigned.
- arachidate [peroxisome] <-> arachidic acid [extracellular space]. SameRxns034, no gene assigned.
- hydroxypyruvate [mitochondrion] <-> hydroxypyruvate [cytosol]. SameRxns046, no gene assigned.
- nmn c11h14n2o8p [mitochondrion] <-> nmn c11h14n2o8p [cytosol]. SameRxns088, no gene assigned.
- nicotinate d-ribonucleotide [mitochondrion] <-> nicotinate d-ribonucleotide [cytosol]. SameRxns090, no gene assigned.
- deamino-nad+ [mitochondrion] <-> deamino-nad+ [cytosol]. SameRxns091, no gene assigned.
- didp; 2'-deoxyinosine-5'-diphosphate(3-) [mitochondrion] <-> didp; 2'-deoxyinosine-5'-diphosphate(3-) [cytosol]. SameRxns100, no gene assigned.
- ditp(4-) [mitochondrion] <-> ditp(4-) [cytosol]. SameRxns101, no gene assigned.
- idp(3-) [mitochondrion] <-> idp c10h11n4o11p2 [cytosol]. SameRxns102, no gene assigned.
- prostaglandin e3 [nucleus] <-> prostaglandin e3 [extracellular space]. SameRxns015, no gene assigned.
- amp c10h12n5o7p [nucleus] <-> amp c10h12n5o7p [cytosol]. SameRxns106, no gene assigned.
- n-acylsphingosine [nucleus] <-> n-acylsphingosine [extracellular space]. SameRxns151, no gene assigned.
- udpgalactose [nucleus] <-> udpgalactose [extracellular space]. SameRxns152, no gene assigned.
- Urate [nucleus] <-> urate c5h4n4o3 [extracellular space]. SameRxns153, no gene assigned.
- Urea [nucleus] <-> urea ch4n2o [cytosol]. SameRxns154, no gene assigned.
- NADPH [cytosol] -> nadph(-4) [nucleus]. SameRxns163, no gene assigned.
- nadp(-3) [nucleus] -> NADP+ [cytosol]. SameRxns164, no gene assigned.
- propionate [peroxisome] <-> propionate (n-c3:0) [extracellular space]. SameRxns009, no gene assigned.
- propionate (n-c3:0) [extracellular space] -> propionate (n-c3:0) [cytosol]. Propionate transport, diffusion, no gene assigned.
- octanoate (n-c8:0) [peroxisome] <-> octanoate (n-c8:0) [extracellular space]. SameRxns020, no gene assigned.
- phytanic acid [cytosol] <-> phytanic acid [peroxisome]. SameRxns022, no gene assigned.
- adrenic acid; 7z,10z,13z,16z-docosatetraenoic acid [peroxisome] <-> adrenic acid [cytosol]. SameRxns028, no gene assigned.
- formaldehyde [peroxisome] <-> formaldehyde [cytosol]. formaldehyde transport via diffusion (peroxisomal), no gene assigned.
- spermine(4+) [peroxisome] <-> spermine c10h30n4 [extracellular space]. SameRxns136, no gene assigned.
- thromboxane-b2 [cytosol] <-> thromboxane b2 [endoplasmic reticulum]. Thromboxane B2 transport, encoded by 100763203 or 100761164 or 100763775.
- thyroxine sulfate [cytosol] -> thyroxine sulfate [extracellular space]. Transport of thyroxine sulfate, no gene assigned.
- Uridine 5'-triphosphate [cytosol] <-> Uridine 5'-triphosphate [mitochondrion]. UTP diffusion in mitochondrion, encoded by 100764208.
- atp c10h12n5o13p3 [cytosol] + h2o [cytosol] + timnodonyl coenzyme a [cytosol] <-> adp c10h12n5o10p2 [cytosol] + H+ [cytosol] + phosphate [cytosol] + timnodonyl coenzyme a [peroxisome]. fatty acid intracellular transport, no gene assigned.
- oxidized glutathione [cytosol] <-> oxidized glutathione [extracellular space]. glutathione transport via diffusion, no gene assigned.
- folate [extracellular space] -> folate [cytosol]. Folate facilitated diffusion, encoded by 100689330.
- citrate [extracellular space] + sodium [extracellular space] -> citrate [cytosol] + sodium [cytosol]. Tcdb:2.A.47.1.9 Tcdb:2.A.29.7.2, encoded by 100751442 or 100754900.
- phosphate [cytosol] -> phosphate [extracellular space]. Facilitated diffusion, no gene assigned.
- reduced glutathione [cytosol] -> reduced glutathione [extracellular space]. Utilized transport, no gene assigned.
- gm4-pool [cytosol] + atp c10h12n5o13p3 [cytosol] + h2o [cytosol] -> gm4-pool [extracellular space] + adp c10h12n5o10p2 [cytosol] + H+ [cytosol] + phosphate [cytosol]. ATP-binding Cassette (ABC) TCDB:3.A.1.211.1, encoded by 100761226.
- glutathionyl-leuc4 [cytosol] + atp c10h12n5o13p3 [cytosol] + h2o [cytosol] -> glutathionyl-leuc4 [extracellular space] + adp c10h12n5o10p2 [cytosol] + H+ [cytosol] + phosphate [cytosol]. ATP-binding Cassette (ABC) TCDB:3.A.1.208.15, encoded by 100774121.
- s-glutathionyl-ethacrynic-acid [cytosol] + atp c10h12n5o13p3 [cytosol] + h2o [cytosol] -> s-glutathionyl-ethacrynic-acid [extracellular space] + adp c10h12n5o10p2 [cytosol] + H+ [cytosol] + phosphate [cytosol]. ATP-binding Cassette (ABC) TCDB:3.A.1.208.15, encoded by 100774121.
- bicarbonate [cytosol] + zinc [extracellular space] <-> bicarbonate [extracellular space] + zinc [cytosol]. Zinc (Zn+2) transport via bicarbonate countertransport, encoded by 100752281.
- atp c10h12n5o13p3 [cytosol] + h2o [cytosol] + zinc [extracellular space] -> adp c10h12n5o10p2 [cytosol] + H+ [cytosol] + phosphate [cytosol] + zinc [cytosol]. zinc (Zn+2) transport via ABC system, encoded by 100750884.
- ammonium [cytosol] <-> ammonium [mitochondrion]. Free diffusion, no gene assigned.
- propanoyl-coa [cytosol] <-> propanoyl-coa [mitochondrion]. Postulated transport reaction, no gene assigned.
- H+ [cytosol] + l-histidine [cytosol] -> H+ [mitochondrion] + l-histidine [mitochondrion]. Histidine mitochondrial Carrier (MC) TCDB:2.A.29.19.1, encoded by 100758204.
- FAD [cytosol] + FADH2 [mitochondrion] <-> FAD [mitochondrion] + FADH2 [cytosol]. FAD/FADH2 transport reaction, no gene assigned.
- dodecanoate (n-c12:0) [extracellular space] -> dodecanoate (n-c12:0) [cytosol]. Proposed Fatty Acid Transporter (FAT) TCDB:4.C.1.1.5, encoded by 100754190.
- h2o [mitochondrion] + NAD+ [mitochondrion] <-> adpribose c15h21n5o14p2 [cytosol] + H+ [mitochondrion] + nicotinamide [mitochondrion]. BiGGRxn71, encoded by 100756695 or 100757186 or 100762304 or 100763298 or 100766923 or 100767069 or 100768923 or 100769622.
- nicotinamide [mitochondrion] <-> nicotinamide [extracellular space]. BiGGEx08, encoded by 100766754 or 100774121.
- nicotinamide [cytosol] <-> nicotinamide [extracellular space]. release of nicotinamide at the basolateral surface, no gene assigned.
- 3alpha,7alpha-dihydroxy-5beta-cholestane [mitochondrion] + 5 H+ [cytosol] + 3 o2 [cytosol] + 6 reduced [cytosol] -> 5beta-cholestane-3alpha,7alpha,27-triol [mitochondrion] + 4 h2o [mitochondrion] + 6 oxidized [mitochondrion]. RE1826M, encoded by 100751584.
- l-2-amino-3-oxobutanoic acid [cytosol] <-> l-2-amino-3-oxobutanoate [mitochondrion]. 2AOBUTtm, no gene assigned.
- beta-alanine [extracellular space] + H+ [extracellular space] -> beta-alanine [cytosol] + H+ [cytosol]. transport of beta alanine by PAT1 in renal and intestinal cells, encoded by 100766093.
- atp c10h12n5o13p3 [cytosol] + h2o [cytosol] + palmitoyl-coa (n-c16:0coa) [cytosol] -> adp c10h12n5o10p2 [cytosol] + H+ [cytosol] + phosphate [cytosol] + palmitoyl-coa (n-c16:0coa) [peroxisome]. transport of palmitoylcoa into peroxisomes, encoded by 100769988.
- o acetylcarnitine c9h17no4 [peroxisome] <-> o acetylcarnitine c9h17no4 [cytosol]. transport of acetylcarnitine from peroxisomes to cytosol, encoded by 100765000.
- o acetylcarnitine c9h17no4 [cytosol] + l-carnitine [mitochondrion] <-> o acetylcarnitine c9h17no4 [mitochondrion] + l-carnitine [cytosol]. Mitochondrial Carrier (Mc) Tcdb:2.A.29.8.3, encoded by 100765000.
- l-carnitine [cytosol] <-> l-carnitine [extracellular space]. Carnitine Transport by Ct2, encoded by 100753777.
- l-carnitine [cytosol] <-> l-carnitine [peroxisome]. reversible transport of L-Carnitine in peroxisome, no gene assigned.
- l-carnitine [cytosol] + Vaccenyl carnitine [endoplasmic reticulum] <-> l-carnitine [endoplasmic reticulum] + Vaccenyl carnitine [cytosol]. HMR_2823, encoded by 100755796.
- eicosanoylcarnitine [endoplasmic reticulum] + l-carnitine [cytosol] <-> arachidyl carnitine [cytosol] + l-carnitine [endoplasmic reticulum]. HMR_2837, encoded by 100755796.
- eicosenoylcarnitine(9) [endoplasmic reticulum] + l-carnitine [cytosol] <-> eicosenoylcarnitine(9) [cytosol] + l-carnitine [endoplasmic reticulum]. HMR_2839, encoded by 100755796.
- docosenoylcarnitine [endoplasmic reticulum] + l-carnitine [cytosol] <-> docosenoylcarnitine [cytosol] + l-carnitine [endoplasmic reticulum]. HMR_2853, encoded by 100755796.
- l-carnitine [endoplasmic reticulum] + eicosatetranoyl carnitine [cytosol] <-> l-carnitine [cytosol] + 8z,11z,14z,17z-eicosatetraenoylcarnitine [endoplasmic reticulum]. HMR_2863, encoded by 100755796.
- clupanodonyl carnitine [cytosol] + l-carnitine [endoplasmic reticulum] <-> clupanodonyl carnitine [endoplasmic reticulum] + l-carnitine [cytosol]. HMR_2867, encoded by 100755796.
- docosahexaenoylcarnitine [endoplasmic reticulum] + l-carnitine [cytosol] <-> cervonyl carnitine [cytosol] + l-carnitine [endoplasmic reticulum]. HMR_2869, encoded by 100755796.
- 10z,13z,16z,19z-docosatetraenoylcarnitine [cytosol] + l-carnitine [endoplasmic reticulum] <-> 10z,13z,16z,19z-docosatetraenoylcarnitine [endoplasmic reticulum] + l-carnitine [cytosol]. HMR_2875, encoded by 100755796.
- 12z,15z,18z,21z-tetracosatetraenoylcarnitine [cytosol] + l-carnitine [endoplasmic reticulum] <-> 12z,15z,18z,21z-tetracosatetraenoylcarnitine [endoplasmic reticulum] + l-carnitine [cytosol]. HMR_2878, encoded by 100755796.
- Docosa-4,7,10,13,16-pentaenoyl carnitine [endoplasmic reticulum] + l-carnitine [cytosol] <-> Docosa-4,7,10,13,16-pentaenoyl carnitine [cytosol] + l-carnitine [endoplasmic reticulum]. HMR_2896, encoded by 100755796.
- 11z,14z-eicosadienoylcarnitine [endoplasmic reticulum] + l-carnitine [cytosol] <-> 11z,14z-eicosadienoylcarnitine [cytosol] + l-carnitine [endoplasmic reticulum]. HMR_2900, encoded by 100755796.
- 10z,13z,16z-docosatrienoylcarnitine [cytosol] + l-carnitine [endoplasmic reticulum] <-> 10z,13z,16z-docosatrienoylcarnitine [endoplasmic reticulum] + l-carnitine [cytosol]. HMR_2904, encoded by 100755796.
- l-carnitine [cytosol] + Tetracosanoyl-carnitine [endoplasmic reticulum] <-> l-carnitine [endoplasmic reticulum] + Tetracosanoyl-carnitine [cytosol]. HMR_2910, encoded by 100755796.
- l-carnitine [endoplasmic reticulum] + nervonyl carnitine; cis-15-tetracosenoyl carnitin 24:1 cis, [cytosol] <-> l-carnitine [cytosol] + 15z-tetracosenoylcarnitine [endoplasmic reticulum]. HMR_2913, encoded by 100755796.
- l-carnitine [cytosol] + hexacosanoylcarnitine [endoplasmic reticulum] <-> l-carnitine [endoplasmic reticulum] + hexacosanoyl carnitine [cytosol]. HMR_2916, encoded by 100755796.
- l-carnitine [endoplasmic reticulum] + tetracosapentaenoyl carnitine 3 [cytosol] <-> l-carnitine [cytosol] + 9z,12z,15z,18z,21z-tetracosapentaenoylcarnitine [endoplasmic reticulum]. HMR_2922, encoded by 100755796.
- l-carnitine [endoplasmic reticulum] + tetracosatetraenoyl carnitine [cytosol] <-> l-carnitine [cytosol] + 9z,12z,15z,18z-tetracosatetraenoylcarnitine [endoplasmic reticulum]. HMR_2925, encoded by 100755796.
- l-carnitine [endoplasmic reticulum] + tetracosapentaenoyl carnitine 6 [cytosol] <-> l-carnitine [cytosol] + 6z,9z,12z,15z,18z-tetracosapentaenoylcarnitine [endoplasmic reticulum]. HMR_2928, encoded by 100755796.
- 6z,9z,12z,15z,18z,21z-tetracosahexaenoylcarnitine [cytosol] + l-carnitine [endoplasmic reticulum] <-> 6z,9z,12z,15z,18z,21z-tetracosahexaenoylcarnitine [endoplasmic reticulum] + l-carnitine [cytosol]. HMR_2931, encoded by 100755796.
- tridecanoylcarnitine [mitochondrion] + l-carnitine [cytosol] <-> tridecanoylcarnitine [cytosol] + l-carnitine [mitochondrion]. HMR_2606, encoded by 100765000.
- tetradecenoylcarnitine(7) [mitochondrion] + l-carnitine [cytosol] <-> tetradecenoylcarnitine(7) [cytosol] + l-carnitine [mitochondrion]. HMR_2616, encoded by 100765000.
- l-carnitine [cytosol] + stearoylcarnitine [mitochondrion] <-> l-carnitine [mitochondrion] + stearoylcarnitine [cytosol]. HMR_2655, encoded by 100765000.
- l-carnitine [cytosol] + linoleyl carnitine [mitochondrion] <-> l-carnitine [mitochondrion] + linoleyl carnitine [cytosol]. HMR_2744, encoded by 100765000.
- l-carnitine [cytosol] + gamma-linolenyl carnitine [mitochondrion] <-> l-carnitine [mitochondrion] + gamma-linolenyl carnitine [cytosol]. HMR_2748, encoded by 100765000.
- l-carnitine [mitochondrion] + octadecenoyl carnitine [cytosol] <-> l-carnitine [cytosol] + octadecenoyl carnitine [mitochondrion]. Mitochondrial Carrier (Mc) Tcdb:2.A.29.8.3, encoded by 100765000.
- folate [extracellular space] + H+ [extracellular space] -> folate [cytosol] + H+ [cytosol]. folate uptake into the enterocytes, encoded by 100757832.
- nicotinate [cytosol] <-> nicotinate [extracellular space]. release of nicotinate at the basolateral surface, no gene assigned.
- atp c10h12n5o13p3 [cytosol] + CoA [cytosol] + vaccenic acid [extracellular space] -> amp c10h12n5o7p [cytosol] + diphosphate [cytosol] + cis-vaccenoyl CoA [cytosol]. uptake of vaccenic acid by cells, encoded by 100774950 or 100754190 or 100752129 or 100765865 or 100765567 or 100774029.
- phosphatidylcholine [cytosol] -> phosphatidylcholine [extracellular space]. PCHOLHSTDe, no gene assigned.
- palmitoyl-coa (n-c16:0coa) [cytosol] <-> palmitoyl-coa (n-c16:0coa) [endoplasmic reticulum]. transport of palmitoyl coA into the enterocytes, encoded by 100769104 or 100754164 or 100761139 or 100760812 or 100762553 or 100767370 or 100752143.
- r total 3 position [extracellular space] + atp c10h12n5o13p3 [cytosol] + CoA [cytosol] -> rtotal3coa c [cytosol] + amp c10h12n5o7p [cytosol] + diphosphate [cytosol]. uptake of Rtotal3 by enterocytes, encoded by 100765865.
- rtotalcoa c [cytosol] <-> rtotalcoa [peroxisome]. Rtotalcoatx, no gene assigned.
- dcmp c9h12n3o7p [cytosol] <-> DCMP [lysosome]. dCMP transport to lysosol, no gene assigned.
- 20-hydroxycholesterol [mitochondrion] <-> 20-hydroxycholesterol [endoplasmic reticulum]. Transport of 20-hydroxycholesterol, Endoplasmatic Reticulum, no gene assigned.
- 13'-carboxy-alpha-tocotrienol [endoplasmic reticulum] <-> 13'-carboxy-alpha-tocotrienol [mitochondrion]. Transport of 13'-carboxy-alpha-tocotrienol, mitochondrial, no gene assigned.
- trans-vaccenate [peroxisome] <-> trans-vaccenate [mitochondrion]. Transport of trans-vaccenate, mitochondrial, no gene assigned.
- cervonic acid, c22:6 n-3 [peroxisome] <-> cervonic acid, c22:6 n-3 [mitochondrion]. Transport of cervonic acid, mitochondrial, no gene assigned.
- c8:1fatty acyl-carnitine, derived from c18:4 [peroxisome] <-> c8:1fatty acyl-carnitine, derived from c18:4 [mitochondrion]. Transport of c8:1fatty acyl-carnitine, mitochondrial, no gene assigned.
- hexadecanediocacid [cytosol] <-> hexadecanediocacid [endoplasmic reticulum]. Transport of hexadecanediocacid, endoplasmic reticulum, no gene assigned.
- 3'-phosphoadenosine 5'-phosphosulfate; (2r,3s,4r,5r)-5-(6-amino-9h-purin-9-yl)-4-hydroxy-2-({[(sulfonatooxy)phosphinato]oxy}methyl)oxolan-3-yl phosphate [lysosome] <-> 3'-phosphoadenosine 5'-phosphosulfate; (2r,3s,4r,5r)-5-(6-amino-9h-purin-9-yl)-4-hydroxy-2-({[(sulfonatooxy)phosphinato]oxy}methyl)oxolan-3-yl phosphate [nucleus]. Transport of PAPS, nuclear, no gene assigned.
- 5beta-cholestan-3alpha,7alpha,12alpha,24(s)-tetrol [cytosol] <-> 5beta-cholestan-3alpha,7alpha,12alpha,24(s)-tetrol [mitochondrion]. Transport of 5beta-cholestan-3alpha,7alpha,12alpha,24(s)-tetrol, mitochondrial, no gene assigned.
- 5beta-cholestane-3alpha,7alpha,24-triol [cytosol] <-> 5beta-cholestane-3alpha,7alpha,24-triol [mitochondrion]. Transport of 5beta-cholestane-3alpha,7alpha,24-triol, mitochondrial, no gene assigned.
- tetrahca [cytosol] <-> tetrahca [mitochondrion]. Transport of tetrahca, mitochondrial, no gene assigned.
- 3,7,24thca [cytosol] <-> 3,7,24thca [mitochondrion]. Transport of 3,7,24thca, mitochondrial, no gene assigned.
- 25(r)tetrahca coenzyme a [cytosol] <-> 25(r)tetrahca coenzyme a [peroxisome]. Transport of 25(r)tetrahca coenzyme a, peroxisomal, no gene assigned.
- 3,7,24thca coenzyme a [cytosol] <-> 3,7,24thca coenzyme a [peroxisome]. Transport of 3,7,24thca coenzyme a, peroxisomal, no gene assigned.
- glycogen [cytosol] <-> glycogen [extracellular space]. HMR_9728, no gene assigned.
- damp c10h12n5o6p [cytosol] <-> damp(2-) [lysosome]. HMR_8491, no gene assigned.
- indole 3 acetaldehyde c10h9no [cytosol] <-> indole 3 acetaldehyde c10h9no [mitochondrion]. HMR_8562, no gene assigned.
- DNA [cytosol] <-> DNA [nucleus]. HMR_8639, no gene assigned.
- 0.0867 DNA [nucleus] + 0.1733 rna (biomass) CHO-S Cell Line [cytosol] + 0.025686 glycogen, structure 2 (glycogenin-1,6-{7[1,4-glc], 4[1,4-glc]}) [cytosol] + 0.1726 Biomass Lipids CHO-S Cell Line [cytosol] + 4.1323 Biomass Protein for CHO-S Cell Line [cytosol] ->. biomass function of CHO-S WT cell line, no gene assigned.
- tetrahydrobiopterin [nucleus] <-> tetrahydrobiopterin [cytosol]. HMR_9673, no gene assigned.
- acetate [peroxisome] <-> acetate [cytosol]. HMR_9679, no gene assigned.
- o-alkylglycerone phosphate(2-) [cytosol] <-> o-alkylglycerone phosphate(2-) [peroxisome]. HMR_7596, no gene assigned.
- phosphatidyl glycerol phosphate [mitochondrion] <-> phosphatidyl glycerol phosphate [cytosol]. Transport of Phosphatidyl Glycerol Phosphate, Mitochondrial, no gene assigned.
- adenosine 3',5'-bismonophosphate [lysosome] -> adenosine 3',5'-bismonophosphate [cytosol]. Adenosine 3', 5'-Bisphosphate Lysosome Transport, no gene assigned.
- 5,8,11,14,17-eicosapentenoic acid [cytosol] <-> 5,8,11,14,17-eicosapentenoic acid [nucleus]. HMR_2564, no gene assigned.
- 5,8,11,14,17-eicosapentenoic acid [cytosol] <-> 5,8,11,14,17-eicosapentenoic acid [peroxisome]. HMR_2575, no gene assigned.
- 13'-carboxy-alpha-tocotrienol [endoplasmic reticulum] -> 13'-carboxy-alpha-tocotrienol [cytosol]. HMR_6430, no gene assigned.
- 13'-carboxy-alpha-tocotrienol [cytosol] -> 13'-carboxy-alpha-tocotrienol [mitochondrion]. HMR_6431, no gene assigned.
- s squalene 2 3 epoxide c30h50o [endoplasmic reticulum] <-> squalene 2,3-epoxide [cytosol]. Transport of squalene 2,3-epoxide to the cytosol, no gene assigned.
- copper [extracellular space] -> copper [cytosol]. Copper transport (uniport), encoded by 100754404 or 100689094.
- atp c10h12n5o13p3 [cytosol] + copper [cytosol] + h2o [cytosol] -> adp c10h12n5o10p2 [cytosol] + copper [extracellular space] + H+ [extracellular space] + phosphate [cytosol]. Copper ATPase, golgi, encoded by 100689242 or 100770719.
- H+ [cytosol] + potassium [extracellular space] <-> H+ [extracellular space] + potassium [cytosol]. KHte, no gene assigned.
- potassium [cytosol] -> potassium [extracellular space]. Utilized transport, encoded by (100770058 and 100764394) or (100770058 and 100769198) or (100764690 and 100764394) or (100764690 and 100769198).
- magnesium [extracellular space] -> magnesium [cytosol]. Mg influx via ion channel, encoded by 100771631 or 100752689.
- magnesium [cytosol] + sodium [extracellular space] -> magnesium [extracellular space] + sodium [cytosol]. magnesium efflux, sodium dependent, encoded by 100756335.
- magnesium [cytosol] -> magnesium [Golgi apparatus]. magnesium transport (uniport), golgi, encoded by 100764155.
- magnesium [Golgi apparatus] + sodium [cytosol] -> magnesium [cytosol] + sodium [Golgi apparatus]. magnesium efflux, sodium dependent, golgi, encoded by 100771510.
- magnesium [cytosol] -> magnesium [mitochondrion]. magnesium transport (uniport), mitochondria, encoded by 100759806.
- magnesium [mitochondrion] + sodium [cytosol] -> magnesium [cytosol] + sodium (1+) [mitochondrion]. magnesium efflux, sodium dependent, mitochondria, encoded by 100762387.
- atp c10h12n5o13p3 [cytosol] + h2o [cytosol] + riboflavin c17h20n4o6 [cytosol] -> adp c10h12n5o10p2 [cytosol] + H+ [cytosol] + phosphate [cytosol] + riboflavin c17h20n4o6 [extracellular space]. release of riboflavin into the portal blood., encoded by 100759942 or 100755690.
- H+ [extracellular space] + riboflavin c17h20n4o6 [extracellular space] -> H+ [cytosol] + riboflavin c17h20n4o6 [cytosol]. riboflavin transport inout via proton symport, encoded by 100755690 or 100759942.